Citric Acid Cycle in Escherichia coli str. K-12 substr. MG1655
Subsystem of OptFlux repository model iJO1366, a genome-scale metabolic model of Escherichia coli str. K-12 substr. MG1655. It holds 14 reactions and 22 genes.

1. fumarate reductase (FRD3), EC 1.3.99.1
   2-Demethylmenaquinol 8 + Fumarate -> 2-Demethylmenaquinone 8 + Succinate  (cytoplasm)
   Genes: frdD [b4151] and frdC [b4152] and frdB [b4153] and frdA [b4154]

2. succinyl-CoA synthetase (ADP-forming) (SUCOAS), EC 6.2.1.5
   ATP + CoA + Succinate <-> ADP + Phosphate + Succinyl-CoA  (cytoplasm)
   Genes: sucC [b0728] and sucD [b0729]

3. fumarase (FUM), EC 4.2.1.2
   Fumarate + H2O <-> L-Malate  (cytoplasm)
   Genes: fumA [b1612] or fumB [b4122] or fumC [b1611]

4. malate dehydrogenase (MDH), EC 1.1.1.37
   L-Malate + NAD+ <-> H+ + NADH + Oxaloacetate  (cytoplasm)
   Genes: mdh [b3236]

5. citrate synthase (CS), EC 2.3.3.1, 2.3.3.16, 2.3.3.3
   Acetyl-CoA + H2O + Oxaloacetate -> Citrate + CoA + H+  (cytoplasm)
   Genes: gltA [b0720]

6. aconitase (half-reaction A, Citrate hydro-lyase) (ACONTa), EC 4.2.1.3
   Citrate <-> cis-Aconitate + H2O  (cytoplasm)
   Genes: acnB [b0118] or acnA [b1276]

7. aconitase (half-reaction B, Isocitrate hydro-lyase) (ACONTb), EC 4.2.1.3
   cis-Aconitate + H2O <-> Isocitrate  (cytoplasm)
   Genes: acnB [b0118] or acnA [b1276]

8. isocitrate dehydrogenase (NADP) (ICDHyr), EC 1.1.1.42
   Isocitrate + NADP+ <-> 2-Oxoglutarate + CO2 + NADPH  (cytoplasm)
   Genes: icd [b1136]

9. 2-Oxogluterate dehydrogenase (AKGDH), EC 1.2.1.52, 1.2.4.2, 1.8.1.4
   2-Oxoglutarate + CoA + NAD+ -> CO2 + NADH + Succinyl-CoA  (cytoplasm)
   Genes: lpd [b0116] and sucA [b0726] and sucB [b0727]

10. Citrate lyase (CITL), EC 4.1.3.6
   Citrate -> Acetate + Oxaloacetate  (cytoplasm)
   Genes: (citF [b0615] and citE [b0616] and citD [b0617]) and citX [b0614]

11. malate oxidase (MOX), EC 1.1.3.3
   L-Malate + O2 <-> Hydrogen peroxide + Oxaloacetate  (cytoplasm)

12. Malate dehydrogenase (ubiquinone 8 as acceptor) (MDH2), EC 1.1.99.16
   L-Malate + Ubiquinone-8 -> Oxaloacetate + Ubiquinol-8  (cytoplasm)
   Genes: mqo [b2210]

13. Malate dehydrogenase (menaquinone 8 as acceptor) (MDH3), EC 1.1.99.16
   L-Malate + Menaquinone 8 -> Menaquinol 8 + Oxaloacetate  (cytoplasm)
   Genes: mqo [b2210]

14. fumarate reductase (FRD2), EC 1.3.99.1
   Fumarate + Menaquinol 8 -> Menaquinone 8 + Succinate  (cytoplasm)
   Genes: frdD [b4151] and frdC [b4152] and frdB [b4153] and frdA [b4154]

Genes: acnB, acnA, lpd, sucA, sucB, citF, citE, citD, citX, gltA, frdD, frdC, frdB, frdA, fumA, fumB, fumC, icd, mdh, mqo, sucC, sucD